One subsystem of unknown_taxon_SEED_model (freiburgermsu/CommScores), a genome-scale metabolic model of an organism or community that the file does not name: 39 reactions and 64 genes.
The model file names no subsystems; reactions are grouped by the subsystem or pathway that their identifiers have in BiGG, VMH, KEGG or MetaCyc, so a group may be only a fragment of its pathway.

1. Uroporphyrinogen I carboxy-lyase, EC 4.1.1.37
   4 H+ + UroporphyrinogenI → 4 CO2 + CoproporphyrinogenI  (cytosol)
   Genes: PR2_S17_assembly.RAST.CDS.2345 or PR2_S17_assembly.RAST.CDS.2345_mRNA

2. S-Adenosyl-L-methionine:precorrin-4 C20-methyltransferase, EC 2.1.1.130
   S-Adenosyl-L-methionine + Precorrin 2 ⇌ S-Adenosyl-homocysteine + H+ + Precorrin 3A  (cytosol)
   Genes: PR2_S17_assembly.RAST.CDS.2579 or PR2_S17_assembly.RAST.CDS.2579_mRNA

3. Precorrin 5 <=> Precorrin 6X, EC 2.1.1.152
   H2O + S-Adenosyl-L-methionine + Precorrin 5 ⇌ S-Adenosyl-homocysteine + Acetate + 2 H+ + Precorrin 6A  (cytosol)
   Genes: PR2_S17_assembly.RAST.CDS.562 or PR2_S17_assembly.RAST.CDS.562_mRNA

4. S-adenosyl-L-methionine:precorrin-4 C11 methyltransferase, EC 2.1.1.133
   S-Adenosyl-L-methionine + Precorrin 4 ⇌ S-Adenosyl-homocysteine + H+ + Precorrin 5  (cytosol)
   Genes: PR2_S17_assembly.RAST.CDS.1815 or PR2_S17_assembly.RAST.CDS.1815_mRNA

5. S adenosyl L methionine cobalt precorrin 5B C1 methyltransferase, EC 2.1.1.195
   S-Adenosyl-L-methionine + Cobalt-precorrin 5B ⇌ S-Adenosyl-homocysteine + H+ + Cobalt-precorrin 6  (cytosol)
   Genes: PR2_S17_assembly.RAST.CDS.2575

6. S-Adenosyl-L-methionine:precorrin-3B C17-methyltransferase, EC 2.1.1.131
   S-Adenosyl-L-methionine + Precorrin 3B ⇌ S-Adenosyl-homocysteine + 2 H+ + Precorrin 4  (cytosol)
   Genes: PR2_S17_assembly.RAST.CDS.2580

7. precorrin-6Y:NADP+ oxidoreductase, EC 1.3.1.54
   NADP + Precorrin 6B ⇌ NADPH + H+ + Precorrin 6A  (cytosol)
   Genes: PR2_S17_assembly.RAST.CDS.2574 or PR2_S17_assembly.RAST.CDS.2574_mRNA

8. precorrin-3A,NADH:oxygen oxidoreductase (20-hydroxylating), EC 1.14.13.83
   NADH + O2 + 2 H+ + Precorrin 3A → H2O + NAD + Precorrin 3B  (cytosol)
   Genes: PR2_S17_assembly.RAST.CDS.2577

9. ATP:cob(I)yrinic acid-a,c-diamide Cobeta-adenosyltransferase, EC 2.5.1.17
   ATP + H+ + Cob(I)yrinate diamide → Triphosphate + Adenosyl cobyrinate diamide  (cytosol)
   Genes: PR2_S17_assembly.RAST.CDS.4734 or (PR2_S17_assembly.RAST.CDS.4334 or PR2_S17_assembly.RAST.CDS.4334_mRNA)

10. ATP:cob(I)alamin Co-beta-adenosyltransferase, EC 2.5.1.17
   ATP + Cbl ⇌ Calomide + Triphosphate  (cytosol)
   Genes: PR2_S17_assembly.RAST.CDS.4734 or (PR2_S17_assembly.RAST.CDS.4334 or PR2_S17_assembly.RAST.CDS.4334_mRNA)

11. Adenosylcobalamin 5'-phosphate synthase, EC 2.7.8.26
   alpha-Ribazole + Adenosylcobinamide-GDP ⇌ H+ + GMP + Calomide  (cytosol)
   Genes: PR2_S17_assembly.RAST.CDS.4744 or PR2_S17_assembly.RAST.CDS.4744_mRNA

12. adenosylcobyric acid synthase (glutamine-hydrolysing), EC 6.3.5.10
   4 H2O + 4 ATP + 4 L-Glutamine + Adenosyl cobyrinate diamide → 4 ADP + 4 Phosphate + 4 L-Glutamate + 4 H+ + Adenosylcobyric acid  (cytosol)
   Genes: PR2_S17_assembly.RAST.CDS.4739 or PR2_S17_assembly.RAST.CDS.4739_mRNA

13. adenosylcobyric acid:(R)-1-aminopropan-2-yl phosphate ligase, EC 6.3.1.10
   ATP + (R)-1-Aminopropan-2-yl phosphate + Adenosylcobyric acid → ADP + Phosphate + H+ + Adenosyl cobinamide phosphate  (cytosol)
   Genes: PR2_S17_assembly.RAST.CDS.4737 or PR2_S17_assembly.RAST.CDS.4737_mRNA

14. Adenosyl cobinamide phosphate guanyltransferase, EC 2.7.7.62
   GTP + Adenosyl cobinamide phosphate → PPi + H+ + Adenosylcobinamide-GDP  (cytosol)
   Genes: PR2_S17_assembly.RAST.CDS.4741

15. adenosylcobyric acid:(R)-1-aminopropan-2-ol ligase (ADP-forming), EC 6.3.1.10
   ATP + 1-Aminopropan-2-ol + Adenosylcobyric acid → ADP + Phosphate + H+ + Adenosyl cobinamide  (cytosol)
   Genes: PR2_S17_assembly.RAST.CDS.4737 or PR2_S17_assembly.RAST.CDS.4737_mRNA

16. Adenosyl cobinamide kinase, EC 2.7.1.156
   ATP + Adenosyl cobinamide → ADP + H+ + Adenosyl cobinamide phosphate  (cytosol)
   Genes: PR2_S17_assembly.RAST.CDS.4741

17. rxn04413, EC 2.7.1.156
   GTP + Adenosyl cobinamide → GDP + H+ + Adenosyl cobinamide phosphate  (cytosol)
   Genes: PR2_S17_assembly.RAST.CDS.4741

18. 5 aminolevulinate hydro lyase adding 5 aminolevulinate and cyclizing porphobilinogen forming, EC 4.2.1.24
   2 5-Aminolevulinate → 2 H2O + H+ + Porphobilinogen  (cytosol)
   Genes: PR2_S17_assembly.RAST.CDS.1263 or PR2_S17_assembly.RAST.CDS.1263_mRNA or PR2_S17_assembly.RAST.CDS.4306 or PR2_S17_assembly.RAST.CDS.4306_mRNA

19. porphobilinogen 4 2 carboxyethyl 3 carboxymethylpyrrol 2 ylmethyltransferase hydrolysing, EC 2.5.1.61, 4.3.1.8
   H2O + 4 Porphobilinogen → 4 NH3 + Hydroxymethylbilane  (cytosol)
   Genes: PR2_S17_assembly.RAST.CDS.1243 or PR2_S17_assembly.RAST.CDS.1243_mRNA

20. Hydroxymethylbilane hydro-lyase(cyclizing), EC 4.2.1.75
   Hydroxymethylbilane ⇌ H2O + UroporphyrinogenIII  (cytosol)
   Genes: PR2_S17_assembly.RAST.CDS.1244 or PR2_S17_assembly.RAST.CDS.1244_mRNA

21. Uroporphyrinogen-III carboxy-lyase, EC 4.1.1.37
   4 H+ + UroporphyrinogenIII → 4 CO2 + CoproporphyrinogenIII  (cytosol)
   Genes: PR2_S17_assembly.RAST.CDS.2345 or PR2_S17_assembly.RAST.CDS.2345_mRNA

22. coproporphyrinogen III S adenosyl L methionine oxidoreductasedecarboxylating, EC 1.3.98.3, 1.3.99.22
   2 S-Adenosyl-L-methionine + CoproporphyrinogenIII → 2 CO2 + 2 L-Methionine + ProtoporphyrinogenIX + 2 5'-Deoxyadenosine  (cytosol)
   Genes: PR2_S17_assembly.RAST.CDS.2149 or PR2_S17_assembly.RAST.CDS.2149_mRNA

23. Protoporphyrinogen-IX:oxygen oxidoreductase, EC 1.3.3.4
   3 O2 + 2 ProtoporphyrinogenIX → 6 H2O + 2 Protoporphyrin  (cytosol)
   Genes: unknown gene

24. protoheme ferro lyase protoporphyrin forming, EC 4.99.1.1
   Protoporphyrin + Fe2+ ⇌ Heme + 2 H+  (cytosol)
   Genes: (PR2_S17_assembly.RAST.CDS.5109 or PR2_S17_assembly.RAST.CDS.5109_mRNA) or (PR2_S17_assembly.RAST.CDS.3757 or PR2_S17_assembly.RAST.CDS.3757_mRNA)

25. protoheme IX farnesyltransferase, EC 2.5.1.-
   H2O + Heme + Farnesyldiphosphate → PPi + H+ + hemeO  (cytosol)
   Genes: PR2_S17_assembly.RAST.CDS.5633 or PR2_S17_assembly.RAST.CDS.900

26. rxn05121
   hemeO ⇌ hemeA  (cytosol)
   Genes: PR2_S17_assembly.RAST.CDS.901 or PR2_S17_assembly.RAST.CDS.901_mRNA

27. Coproporphyrinogen:oxygen oxidoreductase(decarboxylating), EC 1.3.3.3
   O2 + 2 H+ + CoproporphyrinogenIII → 2 H2O + 2 CO2 + ProtoporphyrinogenIX  (cytosol)
   Genes: PR2_S17_assembly.RAST.CDS.939 or PR2_S17_assembly.RAST.CDS.939_mRNA

28. S-Adenosyl-L-methionine:uroporphyrin-III C-methyltransferase, EC 1.3.1.76
   NAD + Precorrin 2 ⇌ NADH + 2 H+ + Sirohydrochlorin  (cytosol)
   Genes: PR2_S17_assembly.RAST.CDS.510

29. S-Adenosyl-L-methionine:uroporphyrin-III C-methyltransferase, EC 4.99.1.4
   2 H+ + Siroheme ⇌ Sirohydrochlorin + Fe2+  (cytosol)
   Genes: PR2_S17_assembly.RAST.CDS.510

30. Fe(II):oxygen oxidoreductase, EC 1.16.3.1
   O2 + 4 H+ + 4 Fe2+ → 2 H2O + 4 fe3  (cytosol)
   Genes: PR2_S17_assembly.RAST.CDS.5270 or PR2_S17_assembly.RAST.CDS.5270_mRNA or PR2_S17_assembly.RAST.CDS.5550 or PR2_S17_assembly.RAST.CDS.5550_mRNA

31. L-threonine-O-3-phosphate carboxy-lyase, EC 4.1.1.81
   H+ + L-Threonine phosphate → CO2 + (R)-1-Aminopropan-2-yl phosphate  (cytosol)
   Genes: PR2_S17_assembly.RAST.CDS.4738 or PR2_S17_assembly.RAST.CDS.4738_mRNA

32. (S)-4-Amino-5-oxopentanoate 4,5-aminomutase, EC 5.4.3.8
   5-Aminolevulinate ⇌ L-Glutamate1-semialdehyde  (cytosol)
   Genes: PR2_S17_assembly.RAST.CDS.4993 or PR2_S17_assembly.RAST.CDS.4993_mRNA

33. S Adenosyl L methionine 1 precorrin 6Y C5 15 methyltransferase C 12 decarboxylating, EC 2.1.1.132
   2 S-Adenosyl-L-methionine + Precorrin 6B → CO2 + 2 S-Adenosyl-homocysteine + 2 H+ + Precorrin 8  (cytosol)
   Genes: PR2_S17_assembly.RAST.CDS.2576 or PR2_S17_assembly.RAST.CDS.2576_mRNA

34. Precorrin 8X 11,12-methylmutase, EC 5.4.1.2, 5.4.99.61
   3 H+ + Precorrin 8 ⇌ Hydrogenobyrinate  (cytosol)
   Genes: PR2_S17_assembly.RAST.CDS.2578 or PR2_S17_assembly.RAST.CDS.2578_mRNA

35. ATP:cobinamide Cobeta-adenosyltransferase, EC 2.5.1.17
   ATP + H+ + Cobinamide → Triphosphate + Adenosyl cobinamide  (cytosol)
   Genes: PR2_S17_assembly.RAST.CDS.4734 or (PR2_S17_assembly.RAST.CDS.4334 or PR2_S17_assembly.RAST.CDS.4334_mRNA) or PR2_S17_assembly.RAST.CDS.4734

36. cobyrinate L glutamine amido ligase ADP forming, EC 6.3.5.11
   2 H2O + 2 ATP + 2 L-Glutamine + Cobyrinate → 2 ADP + 2 Phosphate + 2 L-Glutamate + 2 H+ + Cob(II)yrinate diamide  (cytosol)
   Genes: PR2_S17_assembly.RAST.CDS.4735 or PR2_S17_assembly.RAST.CDS.4735_mRNA

37. hydrogenobyrinic-acid-a,c-diamide:cobalt cobalt-ligase (ADP-forming), EC 6.6.1.2
   H2O + ATP + Co2+ + Hydrogenobyrinate diamide ⇌ ADP + Phosphate + 5 H+ + Cob(II)yrinate diamide  (cytosol)
   Genes: PR2_S17_assembly.RAST.CDS.1810 or PR2_S17_assembly.RAST.CDS.1810_mRNA

38. Nicotinate nucleotide dimethylbenzimidazole phospho D ribosyltransferase, EC 2.4.2.21
   Nicotinate ribonucleotide + Dimethylbenzimidazole ⇌ H+ + Niacin + alpha-Ribazole 5'-phosphate  (cytosol)
   Genes: PR2_S17_assembly.RAST.CDS.4742 or PR2_S17_assembly.RAST.CDS.4742_mRNA

39. alpha-ribazole 5-phosphate phosphatase, EC 3.1.3.73
   H2O + alpha-Ribazole 5'-phosphate → Phosphate + alpha-Ribazole  (cytosol)
   Genes: PR2_S17_assembly.RAST.CDS.4743 or PR2_S17_assembly.RAST.CDS.4743_mRNA

Genes: PR2_S17_assembly.RAST.CDS.562, PR2_S17_assembly.RAST.CDS.562_mRNA, PR2_S17_assembly.RAST.CDS.2345, PR2_S17_assembly.RAST.CDS.2345_mRNA, PR2_S17_assembly.RAST.CDS.4737, PR2_S17_assembly.RAST.CDS.4737_mRNA, PR2_S17_assembly.RAST.CDS.2579, PR2_S17_assembly.RAST.CDS.2579_mRNA, PR2_S17_assembly.RAST.CDS.1243, PR2_S17_assembly.RAST.CDS.1243_mRNA, PR2_S17_assembly.RAST.CDS.1244, PR2_S17_assembly.RAST.CDS.1244_mRNA, PR2_S17_assembly.RAST.CDS.4734, PR2_S17_assembly.RAST.CDS.4334, PR2_S17_assembly.RAST.CDS.4334_mRNA, PR2_S17_assembly.RAST.CDS.1263, PR2_S17_assembly.RAST.CDS.1263_mRNA, PR2_S17_assembly.RAST.CDS.4306, PR2_S17_assembly.RAST.CDS.4306_mRNA, PR2_S17_assembly.RAST.CDS.510, PR2_S17_assembly.RAST.CDS.4738, PR2_S17_assembly.RAST.CDS.4738_mRNA, PR2_S17_assembly.RAST.CDS.4741, PR2_S17_assembly.RAST.CDS.4993, PR2_S17_assembly.RAST.CDS.4993_mRNA, PR2_S17_assembly.RAST.CDS.4739, PR2_S17_assembly.RAST.CDS.4739_mRNA, PR2_S17_assembly.RAST.CDS.2149, PR2_S17_assembly.RAST.CDS.2149_mRNA, PR2_S17_assembly.RAST.CDS.2576, PR2_S17_assembly.RAST.CDS.2576_mRNA, PR2_S17_assembly.RAST.CDS.1815, PR2_S17_assembly.RAST.CDS.1815_mRNA, PR2_S17_assembly.RAST.CDS.2575, PR2_S17_assembly.RAST.CDS.4743, PR2_S17_assembly.RAST.CDS.4743_mRNA, PR2_S17_assembly.RAST.CDS.939, PR2_S17_assembly.RAST.CDS.939_mRNA, PR2_S17_assembly.RAST.CDS.4744, PR2_S17_assembly.RAST.CDS.4744_mRNA, PR2_S17_assembly.RAST.CDS.2580, PR2_S17_assembly.RAST.CDS.4735, PR2_S17_assembly.RAST.CDS.4735_mRNA, PR2_S17_assembly.RAST.CDS.5270, PR2_S17_assembly.RAST.CDS.5270_mRNA, PR2_S17_assembly.RAST.CDS.5550, PR2_S17_assembly.RAST.CDS.5550_mRNA, PR2_S17_assembly.RAST.CDS.2577, PR2_S17_assembly.RAST.CDS.4742, PR2_S17_assembly.RAST.CDS.4742_mRNA, PR2_S17_assembly.RAST.CDS.2578, PR2_S17_assembly.RAST.CDS.2578_mRNA, PR2_S17_assembly.RAST.CDS.2574, PR2_S17_assembly.RAST.CDS.2574_mRNA, PR2_S17_assembly.RAST.CDS.5109, PR2_S17_assembly.RAST.CDS.5109_mRNA, PR2_S17_assembly.RAST.CDS.3757, PR2_S17_assembly.RAST.CDS.3757_mRNA, PR2_S17_assembly.RAST.CDS.1810, PR2_S17_assembly.RAST.CDS.1810_mRNA, PR2_S17_assembly.RAST.CDS.901, PR2_S17_assembly.RAST.CDS.901_mRNA, PR2_S17_assembly.RAST.CDS.5633, PR2_S17_assembly.RAST.CDS.900

Subsystem: Porphyrin and chlorophyll metabolism